A KEGG organism pathway
Organism: Helicobacter pylori Puno135 (Prokaryotes > Bacteria > Campylobacterota > Helicobacter)
The steps and any description are KEGG's general ones. This genome's genes are matched to them by orthology.

Reaction sequence 1:
1) GDP-mannose => GDP-4-dehydro-6-deoxy-D-mannose. GDP-mannose <=> GDP-4-dehydro-6-deoxy-D-mannose + H2O (R00888, EC 4.2.1.47). Catalysed by GDPmannose 4,6-dehydratase: HPPN135_00210.
2) GDP-4-dehydro-6-deoxy-D-mannose => GDP-L-fucose. GDP-L-fucose + NADP+ <=> GDP-4-dehydro-6-deoxy-D-mannose + NADPH + H+ (R05692, EC 1.1.1.271). Catalysed by GDP-L-fucose synthase: HPPN135_00215.

Reaction sequence 2 (genes listed for only part of it):
1) D-Mannose => D-Mannose 6-phosphate. Reaction R01326. No gene is listed for this step.
2) D-Mannose 6-phosphate <=> D-Mannose 1-phosphate (R01818, EC 5.4.2.8). Catalysed by phosphomannomutase / phosphoglucomutase: HPPN135_06550.
3) D-Mannose 1-phosphate => GDP-mannose. GTP + D-Mannose 1-phosphate <=> Diphosphate + GDP-mannose (R00885, EC 2.7.7.13). Catalysed by mannose-1-phosphate guanylyltransferase: HPPN135_00205.

Further reactions:
  D-Fructose 1,6-bisphosphate => D-Fructose 6-phosphate. D-Fructose 1,6-bisphosphate + H2O <=> D-Fructose 6-phosphate + Orthophosphate (R00762, EC 3.1.3.11). Catalysed by fructose-1,6-bisphosphatase I: HPPN135_07830.
  D-Fructose 1,6-bisphosphate <=> D-Glyceraldehyde 3-phosphate. D-Fructose 1,6-bisphosphate <=> Glycerone phosphate + D-Glyceraldehyde 3-phosphate (R01068, EC 4.1.2.13). Catalysed by fructose-bisphosphate aldolase, class II: HPPN135_00875.
  D-Glyceraldehyde 3-phosphate <=> Glycerone phosphate (R01015, EC 5.3.1.1). Catalysed by triosephosphate isomerase (TIM): tpiA (HPPN135_00980).
  D-Fructose 1-phosphate <=> Glycerone phosphate + D-Glyceraldehyde (R02568, EC 4.1.2.13). Catalysed by fructose-bisphosphate aldolase, class II: HPPN135_00875.
  L-Fuculose 1-phosphate => (S)-Lactaldehyde + Glycerone phosphate. L-Fuculose 1-phosphate <=> Glycerone phosphate + (S)-Lactaldehyde (R02262, EC 4.1.2.17). Catalysed by L-fuculose-phosphate aldolase: HPPN135_00570.
  D-Allose 6-phosphate <=> D-Allulose 6-phosphate (R09030, EC 5.3.1.6). Catalysed by ribose 5-phosphate isomerase B: HPPN135_02830.

This pathway is Fructose and mannose metabolism - Helicobacter pylori Puno135.
KEGG pathway heu00051
Class: Metabolism > Carbohydrate metabolism

Modules complete in this genome:
  GDP-L-Fuc biosynthesis, GDP-Man => GDP-L-Fuc (M01016)
